2-Acyl-sn-glycero-3-phosphoethanolamine (N-C16:0) metabolism (SMP0712217)

Organism: Mycoplasma capricolum subsp. capricolum ATCC 27343
Category: Metabolite Pathway / Metabolic
Propagated by homology from SMP0653518

Summary:
The metabolism of 1-Acyl-sn-glycero-3-phosphoethanolamine compounds represents a tightly coordinated sequence of biosynthetic and degradative processes that connect lipid metabolism with central carbon pathways such as glycolysis. The pathway typically begins with the formation of glycerol 3-phosphate, generated through the NADPH-dependent reduction of dihydroxyacetone phosphate (DHAP) by glycerol-3-phosphate dehydrogenase, linking the lipid pathway to glycolytic intermediates. This glycerol 3-phosphate then serves as a foundational scaffold for phospholipid biosynthesis. In the first acylation step, glycerol-3-phosphate acyltransferase transfers an acyl group from a corresponding acyl-CoA (such as lauroyl-, myristoyl-, or palmitoyl-CoA) to the sn-1 position, producing a lysophosphatidic acid (LysoPA) species. A second acyl chain, typically unsaturated, is added at the sn-2 position by 1-acylglycerol-3-phosphate O-acyltransferase, forming a fully acylated phosphatidic acid (PA). This PA is then activated by CDP-diglyceride synthetase using cytidine triphosphate (CTP) to yield CDP-diacylglycerol (CDP-DG), a key intermediate in the biosynthesis of phospholipids. Through the action of phosphatidylserine synthase, L-serine is incorporated to form phosphatidylserine (PS), which is subsequently decarboxylated by phosphatidylserine decarboxylase to produce phosphatidylethanolamine (PE). This PE can then undergo N-acylation of its ethanolamine headgroup, catalyzed by phospholipase A1, which transfers an additional acyl group (often saturated) from an acyl-CoA to form 1-Acyl-sn-glycero-3-phosphoethanolamine (N-acyl-PE). At this point, the N-acyl-PE molecule may function as a membrane-associated signaling or structural lipid. However, it can also be routed back into central metabolism. Glycerophosphoryl diester phosphodiesterase hydrolyzes the compound to yield 1-acyl-sn-glycerol 3-phosphate, ethanolamine, and a proton. The liberated ethanolamine is further catabolized by ethanolamine ammonia-lyase, which converts it into acetaldehyde and ammonia. Acetaldehyde is then oxidized by acetaldehyde dehydrogenase in the presence of NAD⁺ and Coenzyme A to form acetyl-CoA, a core metabolic intermediate that feeds directly into the TCA cycle or glycolysis via the acetyl-CoA.